NT5022 (franciscozorrilla/melanie_screen_GEMs): Polyprenyl Metabolism
Organism: an organism or community that the file does not name
5 reactions and 2 genes.
The model file names no subsystems; reactions are grouped by the subsystem or pathway that their identifiers have in BiGG, VMH, KEGG or MetaCyc, so a group may be only a fragment of its pathway.

1. DCPDPS
   Farnesyl diphosphate + 7 Isopentenyl diphosphate → 7 Diphosphate + (E,E,E,E,E,E,E,Z,Z) Decaprenyl diphosphate  (cytosol)

2. UDPDPS2
   Isopentenyl diphosphate + (E,E,E,E,E,E,E,Z,Z) Decaprenyl diphosphate → Diphosphate + Undecaprenyl diphosphate  (cytosol)
   Genes: NZ_CP028341_1_1384

3. Decaprenyl synthase (DPPS), EC 2.5.1.91
   Farnesyl diphosphate + 7 Isopentenyl diphosphate → 7 Diphosphate + All trans Decaprenyl diphosphate  (cytosol)

4. Undecaprenyl-diphosphate synthase (UDPDPS)
   Isopentenyl diphosphate + All trans Decaprenyl diphosphate → Diphosphate + Undecaprenyl diphosphate  (cytosol)
   Genes: NZ_CP028341_1_1384

5. 2C-methyl-D-erythritol 2,4 cyclodiphosphate dehydratase (MECDPDH)
   2-C-methyl-D-erythritol 2,4-cyclodiphosphate + H+ → 1-hydroxy-2-methyl-2-(E)-butenyl 4-diphosphate + H2O  (cytosol)
   Genes: NZ_CP028341_1_1387